One subsystem of combined_model (LewisLabUCSD/celegans_reconciliation), a genome-scale metabolic model of an organism or community that the file does not name: 3 reactions and 3 genes.

reaction | equation | compartment | EC | gene rule | PMID
Acetyl-CoA:carbon-dioxide ligase (ADP-forming); biotin-carboxyl-carrier-protein:carbon-dioxide ligase (ADP-forming) | ATP + Acetyl-CoA + Bicarbonate <-> ADP + H+ + Phosphate + Malonyl-CoA | cytosol | - | T28F3.5 or pod-2 | -
fatty acid synthetase (palmitate, n-C16:0) | 20 H+ + 14 Nicotinamide adenine dinucleotide phosphate - reduced + Acetyl-CoA + 7 Malonyl-CoA -> 6 H2O + 7 CO2 + 14 Nicotinamide adenine dinucleotide phosphate + 8 Coenzyme A + Hexadecanoate (n-C16:0) | cytosol | - | fasn-1 | -
fatty acid synthetase (n-C14:0) | 17 H+ + 12 Nicotinamide adenine dinucleotide phosphate - reduced + Acetyl-CoA + 6 Malonyl-CoA -> 5 H2O + 6 CO2 + 12 Nicotinamide adenine dinucleotide phosphate + 7 Coenzyme A + tetradecanoate (n-C14:0) | cytosol | - | fasn-1 | -

Subsystem: Fatty acid biosynthesis